Nucleotide salvage pathway in Staphylococcus epidermidis NIHLM088
Subsystem of AGORA2 Staphylococcus epidermidis NIHLM088, a genome-scale metabolic model of Staphylococcus epidermidis NIHLM088, version 2.01. It holds 4 reactions and 7 genes.

1. Adenine Phosphoribosyltransferase, EC 2.4.2.7, 2.4.2.8
   Adenine + 5-Phospho-alpha-D-ribose 1-diphosphate => AMP + Diphosphate  (cytosol)
   Genes: HMPREF9994_RS06755 or EQW00_RS06090

2. Guanine Phosphoribosyltransferase, EC 2.4.2.22, 2.4.2.7, 2.4.2.8
   Guanine + 5-Phospho-alpha-D-ribose 1-diphosphate => GMP + Diphosphate  (cytosol)
   Genes: hpt or HMPREF9994_RS00495

3. Hypoxanthine Phosphoribosyltransferase (Hypoxanthine), EC 2.4.2.8
   Hypoxanthine + 5-Phospho-alpha-D-ribose 1-diphosphate => IMP + Diphosphate  (cytosol)
   Genes: hpt or HMPREF9994_RS00495

4. uracil phosphoribosyltransferase, EC 2.4.2.9
   5-Phospho-alpha-D-ribose 1-diphosphate + uracil => Diphosphate + UMP  (cytosol)
   Genes: HMPREF9994_RS08550 and (HMPREF9994_RS02320 or upp or HMPREF9994_RS08550)

Genes: HMPREF9994_RS06755, EQW00_RS06090, hpt, HMPREF9994_RS00495, HMPREF9994_RS08550, HMPREF9994_RS02320, upp